Fructose and mannose metabolism in Blautia nov ERR1022340
Subsystem of AGORA2 Blautia nov ERR1022340, a genome-scale metabolic model of Blautia nov ERR1022340, version 2.01. It holds 6 reactions and 10 genes.

- D-Fructose 1-phosphate <-> Dihydroxyacetone phosphate + D-Glyceraldehyde in the cytosol. D-Fructose 1-Phosphate D-Glyceraldehyde-3-Phosphate-Lyase (EC 4.1.2.13), encoded by ERR1022340.contigs.RAST.CDS.2518 or ERR1022340.contigs.RAST.CDS.3229.
- L-Rhamnulose 1-phosphate <-> Dihydroxyacetone phosphate + (S)-lactaldehyde in the cytosol. Rhamnulose-1-phosphate aldolase (EC 4.1.2.19), encoded by ERR1022340.contigs.RAST.CDS.286.
- L-fucose <-> L-fuculose in the cytosol. L-fucose isomerase (EC 5.3.1.25), encoded by ERR1022340.contigs.RAST.CDS.2512.
- ATP + D-Fructose -> ADP + D-Fructose 6-phosphate + H+ in the cytosol. Hexokinase (D-Fructose:ATP) (EC 2.7.1.1, 2.7.1.4), encoded by ERR1022340.contigs.RAST.CDS.1435.
- H2O + mannotriose (beta-1,4) <-> D-Galactose + Melibiose in the cytosol. Alpha-galactosidase (EC 3.2.1.22), encoded by ERR1022340.contigs.RAST.CDS.2749 or ERR1022340.contigs.RAST.CDS.313 or ERR1022340.contigs.RAST.CDS.315 or ERR1022340.contigs.RAST.CDS.2750.
- ATP + L-Rhamnulose -> ADP + H+ + L-Rhamnulose 1-phosphate in the cytosol. rhamnulokinase (EC 2.7.1.5), encoded by ERR1022340.contigs.RAST.CDS.2544.

Genes: ERR1022340.contigs.RAST.CDS.2518, ERR1022340.contigs.RAST.CDS.3229, ERR1022340.contigs.RAST.CDS.2512, ERR1022340.contigs.RAST.CDS.1435, ERR1022340.contigs.RAST.CDS.2749, ERR1022340.contigs.RAST.CDS.313, ERR1022340.contigs.RAST.CDS.315, ERR1022340.contigs.RAST.CDS.2750, ERR1022340.contigs.RAST.CDS.2544, ERR1022340.contigs.RAST.CDS.286